One subsystem of AGORA2 Cutibacterium acnes HL050PA1, a genome-scale metabolic model of Cutibacterium acnes HL050PA1, version 2.01: 5 reactions and 8 genes.

- S-Alkyl-L-cysteine S-oxide ⇌ 2-aminoacrylic acid + Alkyl sulfenate in the cytosol. S-Alkyl-L-cysteine S-oxide alkyl-sulfenate-lyase, encoded by WP_002520374.1.
- 2 Aryl thiol + Hydroperoxide ⇌ H2O + alcohol + Oxidized thiol-containing reductant (R-S-S-R) in the cytosol. thiol-containing-reductant:hydroperoxide oxidoreductase, encoded by WP_002514430.1 or WP_002524846.1 or WP_002515818.1.
- Acetoacetate + Coenzyme M + NADP+ ⇌ CO2 + NADPH + 2-(2-Oxopropylthio)ethanesulfonate in the cytosol. 2-mercaptoethanesulfonate,acetoacetate:NADP+ oxidoreductase, encoded by WP_002515813.1.
- H+ + NADPH + Oxidized thioredoxin ⇌ NADP+ + Reduced thioredoxin in the cytosol. Thioredoxin reductase (EC 1.8.1.9), encoded by HMPREF9598_RS02810. MetaNetX MNXR84310.
- 2 Reduced glutathione + thiosulfate(2-) ⇌ Oxidized glutathione + Hydrogen sulfide + Sulfite in the cytosol. Thiosulfate thiol sulfurtransferase, encoded by HMPREF9598_RS05340 or WP_002544850.1. MetaNetX MNXR84885.

Subsystem: Sulfur metabolism